GCF_900114575.1 (pascalaldo/bigg_models_data), a genome-scale metabolic model of an organism or community that the file does not name: subsystems with one or two reactions
The model file names no subsystems; reactions are grouped by the subsystem or pathway that their identifiers have in BiGG, VMH, KEGG or MetaCyc, so a group may be only a fragment of its pathway.

Alternate Carbon
- H+ + L-Lactaldehyde + NADPH <-> 1,3-Propanediol + NADP+ in the cytosol. 1,3-propanediol dehydrogenase, encoded by CLOINNGCF_900114575_14255.

Ubiquinone and other terpenoid-quinone biosynthesis
- 2-Oxoglutarate + H+ + Isochorismate <-> 2-Succinyl-6-hydroxy-2,4-cyclohexadiene-1-carboxylate + CO2 + Pyruvate in the cytosol. 2 succinyl 6 hydroxy 2 4 cyclohexadiene 1 carboxylate synthase (EC 2.2.1.9, 2.5.1.64, 4.1.1.71, 4.1.3.-, 4.2.99.20), no gene assigned.

Urea cycle and metabolism of amino groups
- 4-Aminobutanal + H2O + NADP+ <-> 4-Aminobutanoate + 2 H+ + NADPH in the cytosol. 4-Aminobutyraldehyde:NAD+ oxidoreductase (EC 1.2.1.3), no gene assigned.

Aromatic Acid Breakdown
- 4-Hydroxyphenylacetaldehyde + H2O + NAD+ <-> 4-Hydroxyphenylacetate + 2 H+ + NADH in the cytosol. Aldehyde dehydrogenase  4 hydroxyphenylacetaldehyde  NAD (EC 1.2.1.53), encoded by CLOINNGCF_900114575_19535.

Energy Production and Conversion
- H2O + Salicin 6-phosphate <-> 2-(Hydroxymethyl)phenol + Beta D glucose 6 phosphate in the cytosol. Salicin 6-phosphate glucohydrolase, encoded by CLOINNGCF_900114575_12625.
- Glyceraldehyde 3-phosphate + NAD+ + Phosphate -> 3-Phospho-D-glyceroyl phosphate + NADH + H+ in the cytosol. Glyceraldehyde-3-phosphate dehydrogenase, encoded by CLOINNGCF_900114575_02640.

Alternate Carbon, Butanediol Metabolism
- R Acetoin + CoA + NAD+ -> Acetaldehyde + Acetyl-CoA + H+ + NADH in the cytosol. Acetoin dehydrogenase, encoded by CLOINNGCF_900114575_00815 or CLOINNGCF_900114575_10190.

aminophosphonate metabolism
- 2-Aminoethylphosphonate + Pyruvate -> Phosphonoacetaldehyde + L-Alanine + H+ in the cytosol. 2 aminoethylphosphonate pyruvate transaminase (EC 2.6.1.37), encoded by CLOINNGCF_900114575_04825.
- Phosphonoacetaldehyde + H2O -> Acetaldehyde + Phosphate in the cytosol. Phosphonoacetaldehyde hydrolase (EC 3.11.1.1), encoded by CLOINNGCF_900114575_04825.

Coenzymes and prosthetic groups
- 5-amino-1-(5-phospho-D-ribosyl)imidazole + H2O -> 4-Amino-5-hydroxymethyl-2-methylpyrimidine + Glycolaldehyde + 0.5 O2 + Phosphate in the cytosol. 4 amino 5 hydroxymethyl 2 methylpyrimidine synthetase, encoded by CLOINNGCF_900114575_07550.
- Fe2+ + Protoporphyrin -> 2 H+ + Protoheme in the cytosol. Heme B synthesis reaction (EC 4.99.1.1), no gene assigned.

Purine metabolism (De novo)
- 5-amino-1-(5-phospho-D-ribosyl)imidazole + ATP + CO2 + H2O -> 5-amino-1-(5-phospho-D-ribosyl)imidazole-4-carboxylate + ADP + 2 H+ + Phosphate in the cytosol. Phosphoribosylaminoimidazole carboxylase  ATP dependent, encoded by CLOINNGCF_900114575_17760.

IMP Biosynthesis
- 5-amino-1-(5-phospho-D-ribosyl)imidazole + CO2 <-> 5-amino-1-(5-phospho-D-ribosyl)imidazole-4-carboxylate + H+ in the cytosol. Phosphoribosylaminoimidazole carboxylase (EC 4.1.1.21), encoded by CLOINNGCF_900114575_17760.

Redox Metabolism
- Formaldehyde + H2O + NAD+ -> Formate + 2 H+ + NADH in the cytosol. Aldehyde dehydrogenase  formaldehyde  NAD (EC 1.2.1.46), no gene assigned.

Vitamin B12 and protoheme metabolism
- S-Adenosyl-L-methionine + 7 H+ + Uroporphyrinogen III -> S-Adenosyl-L-homocysteine + Precorrin-1 in the cytosol. SAMU3, encoded by CLOINNGCF_900114575_09985.
- S-Adenosyl-L-methionine + Precorrin-1 -> S-Adenosyl-L-homocysteine + Dihydrosirohydrochlorin + 8 H+ in the cytosol. ALMPC, encoded by CLOINNGCF_900114575_09985.

Cofactor and Prosthetic Group Biosynthesis, Pantothenate and CoA Biosynthesis
- ATP + H+ + Pantetheine 4'-phosphate -> Dephospho-CoA + Diphosphate in the cytosol. ATP:pantetheine-4'-phosphate adenylyltransferase (EC 2.7.7.3), encoded by CLOINNGCF_900114575_09880.

Aromatic Compound degradation
- CoA + 4 H+ + O-Succinylbenzoyl-CoA <-> Benzoyl-CoA + Succinyl-CoA in the cytosol. Benzoylsuccinyl-CoA thiolase, no gene assigned.
- Benzoate + 4 H+ + Succinyl-CoA <-> Benzoyl-CoA + Succinate in the cytosol. Succinyl:benzoate CoA transferase, no gene assigned.

ROS Detoxification
- 2 Hydrogen peroxide -> 2 H2O + O2 in the cytosol. Catalase (EC 1.11.1.21, 1.11.1.6), encoded by CLOINNGCF_900114575_17945.
- 2 H+ + 2 Superoxide anion -> Hydrogen peroxide + O2 in the cytosol. Superoxide dismutase (EC 1.15.1.1), encoded by CLOINNGCF_900114575_01090.

Alternate Carbon and Nitrogen source, Amines and Polyamines Metabolism
- Choline sulfate + H2O -> Choline + H+ + Sulfate in the cytosol. CHOLINE-SULFATASE-RXN (EC 3.1.6.6), encoded by CLOINNGCF_900114575_14015.

Folate biosynthesis
- Dihydroneopterin -> 2 Amino 4 hydroxy 6 hydroxymethyl 7 8 dihydropteridine + Glycolaldehyde in the cytosol. Dihydroneopterin aldolase, no gene assigned.
- 2 Amino 4 hydroxy 6 hydroxymethyl 7 8 dihydropteridine + 4-Aminobenzoate -> Dihydropteroate + H2O in the cytosol. Dihydropteroate synthase, no gene assigned.

Energy Metabolism
- FADH2 + Menaquinone 8 -> FAD + Menaquinol 8 in the cytosol. Menaquinone:FAD oxidoreductase, encoded by CLOINNGCF_900114575_10675.

Transport, solvent extrusion
- Formaldehyde [cytosol] + H+ [periplasm] -> Formaldehyde [periplasm] + H+ [cytosol]. Formaldehyde extrusion  pp, encoded by CLOINNGCF_900114575_14580.

Phosphate and sulfur
- Flavin mononucleotide reduced C17H21N4O9P + O2 + Sulfoacetate -> FMN C17H19N4O9P + Glyoxylate + H2O + H+ + Sulfite in the cytosol. FMN dependent monooxygenase  sulfoacetate, no gene assigned.

Membrane bioenergetics
- FMN C17H19N4O9P + H+ + NADPH -> Flavin mononucleotide reduced C17H21N4O9P + NADP+ in the cytosol. FMN reductase  NADPH dependent, encoded by CLOINNGCF_900114575_12285.

Oxidoreduction of electron transfer metabolites
- Oxidized ferredoxin + Hydrogen -> Reduced ferredoxin + 2 H+ in the cytosol. FNRR3, encoded by CLOINNGCF_900114575_01710 or CLOINNGCF_900114575_19530.
- 4.5 H+ [cytosol] + NADH [cytosol] + Ubiquinone-8 [cytosol] -> 3.5 H+ [extracellular space] + NAD+ [cytosol] + Ubiquinol-8 [cytosol]. NADH dehydrogenase (ubiquinone-8 & 3.5 protons) (EC 1.6.5.3), encoded by CLOINNGCF_900114575_03180.

Cholesterol metabolism
- Farnesyl diphosphate + Isopentenyl diphosphate -> Geranylgeranyl diphosphate + Diphosphate in the cytosol. Farnesyltranstransferase (EC 2.5.1.29), encoded by CLOINNGCF_900114575_11370.

Alternate Carbon source
- D Galactosamine C6H13NO5 [periplasm] + Phosphoenolpyruvate [cytosol] -> D Galactosamine 6 phosphate C6H14NO8P [cytosol] + Pyruvate [cytosol]. D Galactosamine transport via PEPPyr  periplasm, encoded by CLOINNGCF_900114575_02575 and CLOINNGCF_900114575_17500 and CLOINNGCF_900114575_17505.
- D Galactosamine 6 phosphate C6H14NO8P + H2O -> Ammonium + D-Tagatose 6-phosphate in the cytosol. N Acetyl D Galactosamine 6 phosphate isomerase (EC 5.3.1.-), encoded by CLOINNGCF_900114575_17510.

Putative Transporters
- 4-Aminobutanoate [cytosol] + L-Glutamate [extracellular space] <-> 4-Aminobutanoate [extracellular space] + L-Glutamate [cytosol]. 4-aminobutyrate/glutamate antiport, encoded by CLOINNGCF_900114575_17245.

Glyoxylate Metabolism
- ATP + (R)-Glycerate -> 3-Phospho-D-glycerate + ADP + H+ in the cytosol. Glycerate kinase (EC 2.7.1.31), encoded by CLOINNGCF_900114575_10360 or CLOINNGCF_900114575_12905.
- Glyoxylate + H+ + NADH -> Glycolate + NAD+ in the cytosol. Glycolate dehydrogenase (NAD) (EC 1.1.1.26, 1.1.1.29, 1.1.1.79), encoded by CLOINNGCF_900114575_17615.

Glutathione metabolism
- Reduced glutathione + H2O -> Cys Gly + L-Glutamate in the cytosol. Glutathione hydralase (periplasmic) (EC 3.4.19.13), encoded by CLOINNGCF_900114575_16005.

Nitrite metabolism
- 2 H+ + Hydroxylamine + NADH <-> H2O + NAD+ + Ammonium in the cytosol. Hydroxylamine reductase (EC 1.7.1.10, 1.7.99.1), encoded by CLOINNGCF_900114575_08655.

Glyoxylate and dicarboxylate metabolism
- (R)-3-Hydroxybutyryl-CoA <-> Crotonoyl-CoA + H2O in the cytosol. (3R)-3-Hydroxybutanoyl-CoA hydro-lyase (EC 4.2.1.55), encoded by CLOINNGCF_900114575_10665.
- Glyoxylate + L-Serine <-> Glycine + Hydroxypyruvate in the cytosol. Serine-glyoxilate aminotransferase (EC 2.6.1.45), encoded by CLOINNGCF_900114575_19375.

Citrate cycle (TCA cycle)
- Isocitrate + NAD+ <-> 2-Oxoglutarate + CO2 + NADH in the cytosol. Isocitrate dehydrogenase (NAD) (EC 1.1.1.286, 1.1.1.41), encoded by CLOINNGCF_900114575_00565.

Polyprenyl Metabolism
- Geranylgeranyl diphosphate + 7 Isopentenyl diphosphate + H+ -> 7 Diphosphate + Undecaprenyl diphosphate in the cytosol. IPDPUDCT, no gene assigned.

Amino acid metabolism: Valine, Leucine and Isoleucine biosynthesis
- (S)-2-Aceto-2-hydroxybutanoate -> (R)-3-Hydroxy-3-methyl-2-oxopentanoate in the cytosol. Ketol-acid reductoisomerase, encoded by CLOINNGCF_900114575_06290.
- (R)-3-Hydroxy-3-methyl-2-oxopentanoate + H+ + NADPH -> (R)-2,3-Dihydroxy-3-methylpentanoate + NADP+ in the cytosol. Ketol-acid reductoisomerase, (R)-2,3-Dihydroxy-3-methylpentanoate forming, encoded by CLOINNGCF_900114575_06290.

Terpenoid backbone biosynthesis
- 2-C-methyl-D-erythritol 2,4-cyclodiphosphate + Reduced ferredoxin + H+ <-> Oxidized ferredoxin + 1-hydroxy-2-methyl-2-(E)-butenyl 4-diphosphate + H2O in the cytosol. MECDPDH4E, encoded by CLOINNGCF_900114575_11600.

Methylglyoxal Metabolism
- Dihydroxyacetone phosphate -> Methylglyoxal + Phosphate in the cytosol. Methylglyoxal synthase (EC 4.2.3.3), spontaneous (no gene).

Inositol phosphate metabolism
- D-Glucose 6-phosphate -> 1D-myo-Inositol 1-phosphate in the cytosol. Myo Inositol 1 phosphate synthase (EC 5.5.1.4), no gene assigned.

Mannitol Metabolism
- D-Mannitol + NAD+ -> D-Fructose + H+ + NADH in the cytosol. Mannitol dehydrogenase (fructose) (EC 1.1.1.11, 1.1.1.67), encoded by CLOINNGCF_900114575_12640.
- D-Mannitol + NAD+ <-> H+ + D-Mannose + NADH in the cytosol. Mannitol dehydrogenase (EC 1.1.1.255), encoded by CLOINNGCF_900114575_12640.

Alanine, aspartate and glutamate metabolism
- H+ + Malonate semialdehyde <-> Acetaldehyde + CO2 in the cytosol. MSADC, no gene assigned.
- Pyruvate + L-Serine -> L-Alanine + Hydroxypyruvate in the cytosol. Serine-pyruvate aminotransferase (EC 2.6.1.51), encoded by CLOINNGCF_900114575_19375.

Sulfur metabolism
- Methanethiol + 3 H2O + 3 NADP+ <-> 4 H+ + Methanesulfonate + 3 NADPH in the cytosol. Metanesulfonate reductase  NADPH2 (EC 1.8.2.2), no gene assigned.

Vitamins and Cofactor Biosynthesis
- FADH2 + H+ + 5,10-Methylenetetrahydrofolate -> 5-Methyltetrahydrofolate + FAD in the cytosol. 5,10-methylenetetrahydrofolate reductase (FADH2) (EC 1.7.99.5), encoded by CLOINNGCF_900114575_01380.
- D-4'-Phosphopantothenate + CTP + L-Cysteine -> N-((R)-4-Phosphopantothenoyl)-L-cysteine + CDP + H+ + Phosphate in the cytosol. Phosphopantothenate-cysteine ligase (EC 6.3.2.5), encoded by CLOINNGCF_900114575_13465.

Cofactor biosynthesis: Folate biosynthesis
- 2 H+ + 5,10-Methylenetetrahydrofolate + NADPH -> 5-Methyltetrahydrofolate + NADP+ in the cytosol. 5, 10 methylenetetrahydrofolate reductase NADPH (EC 1.5.1.20), encoded by CLOINNGCF_900114575_01380.

Nitrogen metabolism
- 2 Reduced ferredoxin + 2 H+ + Nitrate -> 2 Oxidized ferredoxin + H2O + Nitrite in the cytosol. Ferredoxin-nitrate reductase (EC 1.7.7.2), no gene assigned.
- 5 H+ + 3 NADPH + Nitrite -> 2 H2O + 3 NADP+ + Ammonium in the cytosol. Nitrite Reductase (NADPH) (EC 1.7.1.4), encoded by CLOINNGCF_900114575_11510.

beta-Alanine metabolism
- L-Carnosine + H2O -> Beta-Alanine + L-Histidine in the cytosol. Nalpha-(beta-alanyl)-L-histidine hydrolase IR, encoded by CLOINNGCF_900114575_16700.

Other
- H+ + Ammonia <-> Ammonium in the cytosol. Ammomnium proton dissociation, spontaneous (no gene).

Biomass and maintenance functions
- ATP + H2O -> ADP + H+ + Phosphate in the cytosol. Nucleoside-triphosphatase (ATP) (EC 3.6.1.15, 3.6.1.3, 3.6.1.5, 3.6.1.8, 3.6.3.1, 3.6.3.10, 3.6.3.11, 3.6.3.12, 3.6.3.14, 3.6.3.15, 3.6.3.16, 3.6.3.17, 3.6.3.18, 3.6.3.19, 3.6.3.2, 3.6.3.20, 3.6.3.21, 3.6.3.22, 3.6.3.23, 3.6.3.24, 3.6.3.25, 3.6.3.26, 3.6.3.27, 3.6.3.28, 3.6.3.29, 3.6.3.3, 3.6.3.30, 3.6.3.31, 3.6.3.32, 3.6.3.33, 3.6.3.34, 3.6.3.35, 3.6.3.36, 3.6.3.37, 3.6.3.38, 3.6.3.39, 3.6.3.4, 3.6.3.40, 3.6.3.41, 3.6.3.42, 3.6.3.43, 3.6.3.44, 3.6.3.46, 3.6.3.47, 3.6.3.48, 3.6.3.49, 3.6.3.5, 3.6.3.50, 3.6.3.51, 3.6.3.52, 3.6.3.53, 3.6.3.54, 3.6.3.6, 3.6.3.7, 3.6.3.8, 3.6.3.9, 3.6.4.1, 3.6.4.10, 3.6.4.11, 3.6.4.12, 3.6.4.13, 3.6.4.2, 3.6.4.3, 3.6.4.4, 3.6.4.5, 3.6.4.6, 3.6.4.7, 3.6.4.8, 3.6.4.9), encoded by CLOINNGCF_900114575_20145.
- ATP + H2O -> ADP + H+ + Phosphate in the cytosol. ATP maintenance requirement (EC 3.6.1.15, 3.6.1.3, 3.6.1.5), no gene assigned.

TCA cycle
- ATP + Bicarbonate + Pyruvate -> ADP + H+ + Oxaloacetate + Phosphate in the cytosol. Pyruvate carboxylase (EC 6.4.1.1), encoded by CLOINNGCF_900114575_10605 or CLOINNGCF_900114575_12060.

CoA Biosynthesis
- D-4'-Phosphopantothenate + ATP + L-Cysteine -> N-((R)-4-Phosphopantothenoyl)-L-cysteine + AMP + H+ + Diphosphate in the cytosol. 4'-Phosphopantothenate:L-cysteine ligase (EC 6.3.2.5), encoded by CLOINNGCF_900114575_13465.

Translation
- Alpha-D-Ribose 5-phosphate + Uracil -> H2O + Pseudouridine 5 phosphate in the cytosol. Pseudouridylate synthase, encoded by CLOINNGCF_900114575_00705.

Raffinose Metabolism
- H2O + Raffinose -> D-Fructose + Melibiose in the cytosol. Raffinose hydrolyzing enzyme (EC 3.2.1.26), encoded by CLOINNGCF_900114575_01655.

Thiamine metabolism
- H2O + Thiamin monophosphate -> Phosphate + Thiamin in the cytosol. Thiamin phosphatase (EC 3.1.3.2), no gene assigned.

Tryptophan metabolism
- 2-Oxoglutarate + L-Tryptophan <-> L-Glutamate + Indolepyruvate in the cytosol. Tryptophan transaminase (EC 2.6.1.27), encoded by CLOINNGCF_900114575_08845.

Aminosugar metabolism
- UDP-N-acetyl-D-glucosamine <-> UDP-N-acetyl-D-galactosamine in the cytosol. UDP-N-acetylglucosamine 4-epimerase (EC 5.1.3.2, 5.1.3.7), no gene assigned.

Amino sugar and nucleotide sugar metabolism
- H+ + NADH + UDP-N-acetyl-3-O-(1-carboxyvinyl)-D-glucosamine -> NAD+ + UDP-N-acetylmuramate in the cytosol. UAGHD, encoded by CLOINNGCF_900114575_14645.

Channel-type facilitator
- Zinc [extracellular space] -> Zinc [cytosol]. Cation Diffusion Facilitator (Cdf) Tcdb:2.A.4.2.3, encoded by CLOINNGCF_900114575_06215 or CLOINNGCF_900114575_07890 or CLOINNGCF_900114575_10340 or CLOINNGCF_900114575_14945.